SRR9275370.asm1 (Gibbons-Lab/2021_microbiome_course_data): Central Metabolism
Organism: an organism or community that the file does not name
3 reactions and 3 genes.
The model file names no subsystems; reactions are grouped by the subsystem or pathway that their identifiers have in BiGG, VMH, KEGG or MetaCyc, so a group may be only a fragment of its pathway.

1. 1,3-propanediol dehydrogenase (13PPDH), EC 1.1.1.202
   3-Hydroxypropanal + H+ + NADH ⇌ 1,3-Propanediol + NAD+  (cytosol)
   Genes: k141_31_21
   Rhea 23188, 23189; KEGG R03119; MetaNetX MNXR94691

2. Fumarate reductase / succinate dehydrogenase (irreversible) (periplasmic, membrane potential dissipating) (FRD2rpp)
   2 H+ [periplasm] + Menaquinone 8 [cytosol] + Succinate [cytosol] → Fumarate [cytosol] + 2 H+ [cytosol] + Menaquinol 8 [cytosol]
   Genes: k141_55_47
   MetaNetX MNXR99638

3. Pyruvate,phosphate dikinase. (PPDK), EC 2.7.9.1
   ATP + Phosphate + Pyruvate → AMP + H+ + Phosphoenolpyruvate + Diphosphate  (cytosol)
   Genes: k141_42_74
   Rhea 10756, 10757; KEGG R00206; MetaNetX MNXR103107

Genes: k141_31_21, k141_55_47, k141_42_74